Biosynthesis of cofactors - Brochothrix thermosphacta
KEGG pathway bths01240
Organism: Brochothrix thermosphacta (Prokaryotes > Bacteria > Bacilli > Brochothrix)
Projected from a reference pathway through KEGG orthologs, so not all of it need apply to this organism.
Class: Pathway map

## Riboflavin biosynthesis, plants and bacteria, GTP => riboflavin/FMN/FAD (module M00125, complete in this genome)
1. GTP => 2,5-Diamino-6-(5-phospho-D-ribosylamino)pyrimidin-4(3H)-one. GTP + 4 H2O <=> Formate + 2,5-Diamino-6-(5-phospho-D-ribosylamino)pyrimidin-4(3H)-one + 2 Orthophosphate (R00425, EC 3.5.4.25). Catalysed by 3,4-dihydroxy 2-butanone 4-phosphate synthase / GTP cyclohydrolase II: CNY62_05240.
2. 2,5-Diamino-6-(5-phospho-D-ribosylamino)pyrimidin-4(3H)-one => 5-Amino-6-(5'-phosphoribosylamino)uracil. 2,5-Diamino-6-(5-phospho-D-ribosylamino)pyrimidin-4(3H)-one + H2O <=> 5-Amino-6-(5'-phosphoribosylamino)uracil + Ammonia (R03459, EC 3.5.4.26). Catalysed by diaminohydroxyphosphoribosylaminopyrimidine deaminase / 5-amino-6-(5-phosphoribosylamino)uracil reductase: ribD (CNY62_05250).
3. 5-Amino-6-(5'-phosphoribosylamino)uracil => 5-Amino-6-(5'-phospho-D-ribitylamino)uracil. 5-Amino-6-(5'-phospho-D-ribitylamino)uracil + NADP+ <=> 5-Amino-6-(5'-phosphoribosylamino)uracil + NADPH + H+ (R03458, EC 1.1.1.193). Catalysed by diaminohydroxyphosphoribosylaminopyrimidine deaminase / 5-amino-6-(5-phosphoribosylamino)uracil reductase: ribD.
4. 5-Amino-6-(5'-phospho-D-ribitylamino)uracil => 5-Amino-6-(1-D-ribitylamino)uracil. 5-Amino-6-(5'-phospho-D-ribitylamino)uracil + H2O <=> 5-Amino-6-(1-D-ribitylamino)uracil + Orthophosphate (R07280, EC 3.1.3.104). Catalysed by FMN hydrolase / 5-amino-6-(5-phospho-D-ribitylamino)uracil phosphatase: CNY62_08055; 5-amino-6-(5-phospho-D-ribitylamino)uracil phosphatase: CNY62_03245.
5. New starting compound: D-Ribulose 5-phosphate => L-3,4-Dihydroxybutan-2-one 4-phosphate. D-Ribulose 5-phosphate <=> L-3,4-Dihydroxybutan-2-one 4-phosphate + Formate (R07281, EC 4.1.99.12). Catalysed by 3,4-dihydroxy 2-butanone 4-phosphate synthase / GTP cyclohydrolase II: CNY62_05240.
6. 5-Amino-6-(1-D-ribitylamino)uracil + L-3,4-Dihydroxybutan-2-one 4-phosphate => 6,7-Dimethyl-8-(D-ribityl)lumazine. 5-Amino-6-(1-D-ribitylamino)uracil + L-3,4-Dihydroxybutan-2-one 4-phosphate <=> 6,7-Dimethyl-8-(D-ribityl)lumazine + 2 H2O + Orthophosphate (R04457, EC 2.5.1.78). Catalysed by 6,7-dimethyl-8-ribityllumazine synthase: CNY62_05235.
7. 6,7-Dimethyl-8-(D-ribityl)lumazine => Riboflavin. 2 6,7-Dimethyl-8-(D-ribityl)lumazine <=> Riboflavin + 5-Amino-6-(1-D-ribitylamino)uracil (R00066, EC 2.5.1.9). Catalysed by riboflavin synthase: CNY62_05245.
8. Riboflavin => FMN. ATP + Riboflavin <=> ADP + FMN (R00549, EC 2.7.1.26). Catalysed by riboflavin kinase / FMN adenylyltransferase: CNY62_12475.
9. FMN => FAD. ATP + FMN <=> Diphosphate + FAD (R00161, EC 2.7.7.2). Catalysed by riboflavin kinase / FMN adenylyltransferase: CNY62_12475.

## Menaquinone biosynthesis, chorismate (+ polyprenyl-PP) => menaquinol (module M00116, complete in this genome)
1. Chorismate <=> Isochorismate (R01717, EC 5.4.4.2). Catalysed by menaquinone-specific isochorismate synthase: CNY62_10545.
2. Isochorismate => 2-Succinyl-5-enolpyruvyl-6-hydroxy-3-cyclohexene-1-carboxylate. Isochorismate + 2-Oxoglutarate <=> 2-Succinyl-5-enolpyruvyl-6-hydroxy-3-cyclohexene-1-carboxylate + CO2 (R08165, EC 2.2.1.9). Catalysed by 2-succinyl-5-enolpyruvyl-6-hydroxy-3-cyclohexene-1-carboxylate synthase: CNY62_10550.
3. 2-Succinyl-5-enolpyruvyl-6-hydroxy-3-cyclohexene-1-carboxylate => (1R,6R)-6-Hydroxy-2-succinylcyclohexa-2,4-diene-1-carboxylate. 2-Succinyl-5-enolpyruvyl-6-hydroxy-3-cyclohexene-1-carboxylate <=> (1R,6R)-6-Hydroxy-2-succinylcyclohexa-2,4-diene-1-carboxylate + Pyruvate (R08166, EC 4.2.99.20). Catalysed by 2-succinyl-6-hydroxy-2,4-cyclohexadiene-1-carboxylate synthase: menH (CNY62_10555).
4. (1R,6R)-6-Hydroxy-2-succinylcyclohexa-2,4-diene-1-carboxylate => 2-Succinylbenzoate. 2-Succinylbenzoate + H2O <=> (1R,6R)-6-Hydroxy-2-succinylcyclohexa-2,4-diene-1-carboxylate (R04031, EC 4.2.1.113). Catalysed by o-succinylbenzoate synthase: menC (CNY62_06945).
5. 2-Succinylbenzoate => 2-Succinylbenzoyl-CoA. ATP + 2-Succinylbenzoate + CoA <=> AMP + Diphosphate + 2-Succinylbenzoyl-CoA (R04030, EC 6.2.1.26). Catalysed by o-succinylbenzoate---CoA ligase: menE (CNY62_10565).
6. 2-Succinylbenzoyl-CoA => 1,4-Dihydroxy-2-naphthoyl-CoA. 2-Succinylbenzoyl-CoA <=> 1,4-Dihydroxy-2-naphthoyl-CoA + H2O (R07263, EC 4.1.3.36). Catalysed by naphthoate synthase: CNY62_10560.
7. 1,4-Dihydroxy-2-naphthoyl-CoA => 1,4-Dihydroxy-2-naphthoate. 1,4-Dihydroxy-2-naphthoyl-CoA + H2O <=> 1,4-Dihydroxy-2-naphthoate + CoA (R07262, EC 3.1.2.28). Catalysed by 1,4-dihydroxy-2-naphthoyl-CoA hydrolase: CNY62_08680.
8. 1,4-Dihydroxy-2-naphthoate + all-trans-Polyprenyl diphosphate => Demethylmenaquinol. all-trans-Polyprenyl diphosphate + 1,4-Dihydroxy-2-naphthoate <=> Demethylmenaquinol + Diphosphate + CO2 (R10757, EC 2.5.1.74). Catalysed by 1,4-dihydroxy-2-naphthoate polyprenyltransferase: CNY62_10540.
9. Demethylmenaquinol => Menaquinol. Demethylmenaquinol + S-Adenosyl-L-methionine <=> Menaquinol + S-Adenosyl-L-homocysteine (R09736, EC 2.1.1.163). Catalysed by demethylmenaquinone methyltransferase / 2-methoxy-6-polyprenyl-1,4-benzoquinol methylase: CNY62_09830.

## Heme biosynthesis, bacteria, glutamyl-tRNA => coproporphyrin III => heme (module M00926, complete in this genome)
1. L-Glutamyl-tRNA(Glu) => (S)-4-Amino-5-oxopentanoate. L-Glutamyl-tRNA(Glu) + NADPH + H+ <=> (S)-4-Amino-5-oxopentanoate + tRNA(Glu) + NADP+ (R04109, EC 1.2.1.70). Catalysed by glutamyl-tRNA reductase: CNY62_12780.
2. (S)-4-Amino-5-oxopentanoate => 5-Aminolevulinate. 5-Aminolevulinate <=> (S)-4-Amino-5-oxopentanoate (R02272, EC 5.4.3.8). Catalysed by glutamate-1-semialdehyde 2,1-aminomutase: hemL (CNY62_01300).
3. 5-Aminolevulinate => Porphobilinogen. 2 5-Aminolevulinate <=> Porphobilinogen + 2 H2O (R00036, EC 4.2.1.24). Catalysed by porphobilinogen synthase: CNY62_12770.
4. Porphobilinogen => Hydroxymethylbilane. 4 Porphobilinogen + H2O <=> Hydroxymethylbilane + 4 Ammonia (R00084, EC 2.5.1.61). Catalysed by hydroxymethylbilane synthase: CNY62_12775.
5. Hydroxymethylbilane => Uroporphyrinogen III. Hydroxymethylbilane <=> Uroporphyrinogen III + H2O (R03165, EC 4.2.1.75). Catalysed by uroporphyrinogen-III synthase: CNY62_12765.
6. Uroporphyrinogen III => Coproporphyrinogen III. Uroporphyrinogen III <=> Coproporphyrinogen III + 4 CO2 (R03197, EC 4.1.1.37). Catalysed by uroporphyrinogen decarboxylase: CNY62_12785.
7. Coproporphyrinogen III => Coproporphyrin III. Coproporphyrinogen III + 3 Oxygen <=> Coproporphyrin III + 3 Hydrogen peroxide (R04178, EC 1.3.3.15). Catalysed by protoporphyrinogen/coproporphyrinogen III oxidase: hemG (CNY62_03860).
8. Coproporphyrin III => Fe-coproporphyrin III. Fe-coproporphyrin III + 2 H+ <=> Coproporphyrin III + Fe2+ (R11329, EC 4.99.1.9). Catalysed by protoporphyrin/coproporphyrin ferrochelatase: hemH (CNY62_03865).
9. Fe-coproporphyrin III => Heme. Fe-coproporphyrin III + 2 Hydrogen peroxide <=> Heme + 2 CO2 + 4 H2O (R11522, EC 1.3.98.5). Catalysed by hydrogen peroxide-dependent heme synthase: CNY62_03870.

## Pyrimidine ribonucleotide biosynthesis, UMP => UDP/UTP,CDP/CTP (module M00052, complete in this genome)
1. UMP <=> UDP. ATP + UMP <=> ADP + UDP (R00158, EC 2.7.4.22). Catalysed by uridylate kinase: CNY62_12645.
2. UDP <=> UTP. ATP + UDP <=> ADP + UTP (R00156, EC 2.7.4.6). Catalysed by nucleoside-diphosphate kinase: CNY62_09840.
3. UTP => CTP. ATP + UTP + Ammonia <=> ADP + Orthophosphate + CTP (R00571, EC 6.3.4.2). Catalysed by CTP synthase: CNY62_06825. Alternatively: ATP + UTP + L-Glutamine + H2O <=> ADP + Orthophosphate + CTP + L-Glutamate (R00573, EC 6.3.4.2). Catalysed by CTP synthase: CNY62_06825.
4. CTP <=> CDP. ATP + CDP <=> ADP + CTP (R00570, EC 2.7.4.6). Catalysed by nucleoside-diphosphate kinase: CNY62_09840.

## Coenzyme A biosynthesis, pantothenate => CoA (module M00120, complete in this genome)
1. Pantothenate => D-4'-Phosphopantothenate. ATP + Pantothenate <=> ADP + D-4'-Phosphopantothenate (R03018, EC 2.7.1.33). Catalysed by type I pantothenate kinase: CNY62_08530.
2. D-4'-Phosphopantothenate => (R)-4'-Phosphopantothenoyl-L-cysteine. CTP + D-4'-Phosphopantothenate + L-Cysteine <=> CMP + Diphosphate + (R)-4'-Phosphopantothenoyl-L-cysteine (R04231, EC 6.3.2.5). Catalysed by phosphopantothenoylcysteine decarboxylase / phosphopantothenate---cysteine ligase: coaBC (CNY62_11765).
3. (R)-4'-Phosphopantothenoyl-L-cysteine => Pantetheine 4'-phosphate. (R)-4'-Phosphopantothenoyl-L-cysteine <=> Pantetheine 4'-phosphate + CO2 (R03269, EC 4.1.1.36). Catalysed by phosphopantothenoylcysteine decarboxylase / phosphopantothenate---cysteine ligase: coaBC.
4. Pantetheine 4'-phosphate => Dephospho-CoA. ATP + Pantetheine 4'-phosphate <=> Diphosphate + Dephospho-CoA (R03035, EC 2.7.7.3). Catalysed by pantetheine-phosphate adenylyltransferase: CNY62_02250.
5. Dephospho-CoA => CoA. ATP + Dephospho-CoA <=> ADP + CoA (R00130, EC 2.7.1.24). Catalysed by dephospho-CoA kinase: CNY62_08825.

## Adenine ribonucleotide biosynthesis, IMP => ADP,ATP (module M00049, complete in this genome)
1. IMP => N6-(1,2-Dicarboxyethyl)-AMP. GTP + IMP + L-Aspartate <=> GDP + Orthophosphate + N6-(1,2-Dicarboxyethyl)-AMP (R01135, EC 6.3.4.4). Catalysed by adenylosuccinate synthase: CNY62_05740.
2. N6-(1,2-Dicarboxyethyl)-AMP => AMP. N6-(1,2-Dicarboxyethyl)-AMP <=> Fumarate + AMP (R01083, EC 4.3.2.2). Catalysed by adenylosuccinate lyase: CNY62_09015.
3. AMP => ADP. ATP + AMP <=> 2 ADP (R00127, EC 2.7.4.3). Catalysed by adenylate kinase: CNY62_06575.
4. ADP => ATP. ATP + NDP <=> ADP + Nucleoside triphosphate (R00331, EC 2.7.4.6). Catalysed by nucleoside-diphosphate kinase: CNY62_09840.

## C1-unit interconversion, prokaryotes (module M00140, complete in this genome)
1. Tetrahydrofolate => 5,10-Methylenetetrahydrofolate. 5,10-Methylenetetrahydrofolate + Glycine + H2O <=> Tetrahydrofolate + L-Serine (R00945, EC 2.1.2.1). Catalysed by glycine hydroxymethyltransferase: CNY62_06865.
2. 5,10-Methylenetetrahydrofolate <=> 5,10-Methenyltetrahydrofolate. 5,10-Methylenetetrahydrofolate + NADP+ <=> 5,10-Methenyltetrahydrofolate + NADPH (R01220, EC 1.5.1.5). Catalysed by methylenetetrahydrofolate dehydrogenase (NADP+) / methenyltetrahydrofolate cyclohydrolase: CNY62_01655.
3. 5,10-Methenyltetrahydrofolate <=> 10-Formyltetrahydrofolate. 5,10-Methenyltetrahydrofolate + H2O <=> 10-Formyltetrahydrofolate + H+ (R01655, EC 3.5.4.9). Catalysed by methylenetetrahydrofolate dehydrogenase (NADP+) / methenyltetrahydrofolate cyclohydrolase: CNY62_01655.
4. 10-Formyltetrahydrofolate => Tetrahydrofolate. Tetrahydrofolate + Formate + ATP <=> ADP + Orthophosphate + 10-Formyltetrahydrofolate (R00943, EC 6.3.4.3). Catalysed by formate--tetrahydrofolate ligase: CNY62_10870.

## Heme biosynthesis, plants and bacteria, glutamate => heme (module M00121, partly present)
1. L-Glutamate => L-Glutamyl-tRNA(Glu). tRNA(Glu) + L-Glutamate + ATP <=> L-Glutamyl-tRNA(Glu) + Diphosphate + AMP (R05578, EC 6.1.1.24). Catalysed by nondiscriminating glutamyl-tRNA synthetase: CNY62_06355.
2. L-Glutamyl-tRNA(Glu) => (S)-4-Amino-5-oxopentanoate. Reaction R04109 (CNY62_12780), as in step 1 of module M00926.
3. (S)-4-Amino-5-oxopentanoate => 5-Aminolevulinate. Reaction R02272 (hemL), as in step 2 of module M00926.
4. 5-Aminolevulinate => Porphobilinogen. Reaction R00036 (CNY62_12770), as in step 3 of module M00926.
5. Porphobilinogen => Hydroxymethylbilane. Reaction R00084 (CNY62_12775), as in step 4 of module M00926.
6. Hydroxymethylbilane => Uroporphyrinogen III. Reaction R03165 (CNY62_12765), as in step 5 of module M00926.
7. Uroporphyrinogen III => Coproporphyrinogen III. Reaction R03197 (CNY62_12785), as in step 6 of module M00926.
8. Coproporphyrinogen III => Protoporphyrinogen IX. Coproporphyrinogen III + 2 S-Adenosyl-L-methionine <=> Protoporphyrinogen IX + 2 CO2 + 2 L-Methionine + 2 5'-Deoxyadenosine (R06895, EC 1.3.98.3). Catalysed by oxygen-independent coproporphyrinogen III oxidase: CNY62_09605.
9. Protoporphyrinogen IX => Protoporphyrin. Protoporphyrinogen IX + 3 Oxygen <=> Protoporphyrin + 3 Hydrogen peroxide (R03222, EC 1.3.3.4). Catalysed by protoporphyrinogen/coproporphyrinogen III oxidase: hemG.
10. Protoporphyrin => Heme. Protoporphyrin + Fe2+ <=> Heme + 2 H+ (R00310, EC 4.98.1.1). Catalysed by protoporphyrin/coproporphyrin ferrochelatase: hemH.

## Pimeloyl-ACP biosynthesis, BioC-BioH pathway, malonyl-ACP => pimeloyl-ACP (module M00572, partly present)
1. Malonyl-[acyl-carrier protein] => Malonyl-[acp] methyl ester. Reaction R09543. No gene is listed for this step.
2. Malonyl-[acp] methyl ester => 3-Ketoglutaryl-[acp] methyl ester. Malonyl-[acp] methyl ester + Malonyl-[acyl-carrier protein] <=> 3-Ketoglutaryl-[acp] methyl ester + CO2 + Acyl-carrier protein (R10115, EC 2.3.1.179). Catalysed by 3-oxoacyl-[acyl-carrier-protein] synthase II: CNY62_00675, fabF (CNY62_03175), CNY62_05115.
3. 3-Ketoglutaryl-[acp] methyl ester => 3-Hydroxyglutaryl-[acp] methyl ester. 3-Ketoglutaryl-[acp] methyl ester + NADPH + H+ <=> 3-Hydroxyglutaryl-[acp] methyl ester + NADP+ (R10116, EC 1.1.1.100). Catalysed by 3-oxoacyl-[acyl-carrier protein] reductase: CNY62_00505, fabG (CNY62_11850).
4. 3-Hydroxyglutaryl-[acp] methyl ester => Enoylglutaryl-[acp] methyl ester. 3-Hydroxyglutaryl-[acp] methyl ester <=> Enoylglutaryl-[acp] methyl ester + H2O (R10117, EC 4.2.1.59). Catalysed by 3-hydroxyacyl-[acyl-carrier-protein] dehydratase: fabZ (CNY62_06935).
5. Enoylglutaryl-[acp] methyl ester => Glutaryl-[acp] methyl ester. Enoylglutaryl-[acp] methyl ester + NADPH + H+ <=> Glutaryl-[acp] methyl ester + NADP+ (R10118, EC 1.3.1.10). Catalysed by enoyl-[acyl-carrier protein] reductase I: CNY62_03050.
6. Glutaryl-[acp] methyl ester => 3-Ketopimeloyl-[acp] methyl ester. Glutaryl-[acp] methyl ester + Malonyl-[acyl-carrier protein] <=> 3-Ketopimeloyl-[acp] methyl ester + CO2 + Acyl-carrier protein (R10119, EC 2.3.1.179). Catalysed by 3-oxoacyl-[acyl-carrier-protein] synthase II: CNY62_00675, fabF, CNY62_05115.
7. 3-Ketopimeloyl-[acp] methyl ester => 3-Hydroxypimeloyl-[acp] methyl ester. 3-Ketopimeloyl-[acp] methyl ester + NADPH + H+ <=> 3-Hydroxypimeloyl-[acp] methyl ester + NADP+ (R10120, EC 1.1.1.100). Catalysed by 3-oxoacyl-[acyl-carrier protein] reductase: CNY62_00505, fabG.
8. 3-Hydroxypimeloyl-[acp] methyl ester => Enoylpimeloyl-[acp] methyl ester. 3-Hydroxypimeloyl-[acp] methyl ester <=> Enoylpimeloyl-[acp] methyl ester + H2O (R10121, EC 4.2.1.59). Catalysed by 3-hydroxyacyl-[acyl-carrier-protein] dehydratase: fabZ.
9. Enoylpimeloyl-[acp] methyl ester => Pimeloyl-[acyl-carrier protein] methyl ester. Enoylpimeloyl-[acp] methyl ester + NADPH + H+ <=> Pimeloyl-[acyl-carrier protein] methyl ester + NADP+ (R10122, EC 1.3.1.10). Catalysed by enoyl-[acyl-carrier protein] reductase I: CNY62_03050.
10. Pimeloyl-[acyl-carrier protein] methyl ester => Pimeloyl-[acyl-carrier protein]. Reaction R09725. No gene is listed for this step.

## Tetrahydrofolate biosynthesis, mediated by ribA and trpF, GTP => THF (module M00840, partly present)
1. GTP => 2,5-Diamino-6-(5-phospho-D-ribosylamino)pyrimidin-4(3H)-one. Reaction R00425 (CNY62_05240), as in step 1 of module M00125.
2. 2,5-Diamino-6-(5-phospho-D-ribosylamino)pyrimidin-4(3H)-one => Dihydroneopterin phosphate. Reaction R11072. No gene is listed for this step.
3. Dihydroneopterin phosphate => 7,8-Dihydroneopterin. Reaction R04621. No gene is listed for this step.
4. 7,8-Dihydroneopterin => 6-(Hydroxymethyl)-7,8-dihydropterin. 7,8-Dihydroneopterin <=> Glycolaldehyde + 6-(Hydroxymethyl)-7,8-dihydropterin (R03504, EC 4.1.2.25). Catalysed by 7,8-dihydroneopterin aldolase/epimerase/oxygenase: folB (CNY62_06245).
5. 6-(Hydroxymethyl)-7,8-dihydropterin => 6-Hydroxymethyl-7,8-dihydropterin diphosphate. ATP + 6-(Hydroxymethyl)-7,8-dihydropterin <=> AMP + 6-Hydroxymethyl-7,8-dihydropterin diphosphate (R03503, EC 2.7.6.3). Catalysed by 2-amino-4-hydroxy-6-hydroxymethyldihydropteridine diphosphokinase: folK (CNY62_06250).
6. From the product of step 4: 6-(Hydroxymethyl)-7,8-dihydropterin => Dihydropteroate. 6-(Hydroxymethyl)-7,8-dihydropterin + 4-Aminobenzoate <=> Dihydropteroate + H2O (R03066, EC 2.5.1.15). Catalysed by dihydropteroate synthase: folP (CNY62_06240).
7. From the product of step 5: 6-Hydroxymethyl-7,8-dihydropterin diphosphate => Dihydropteroate. 6-Hydroxymethyl-7,8-dihydropterin diphosphate + 4-Aminobenzoate <=> Diphosphate + Dihydropteroate (R03067, EC 2.5.1.15). Catalysed by dihydropteroate synthase: folP.
8. Dihydropteroate => Dihydrofolate. ATP + Dihydropteroate + L-Glutamate <=> ADP + Orthophosphate + Dihydrofolate (R02237, EC 6.3.2.12, 6.3.2.17). Catalysed by dihydrofolate synthase / folylpolyglutamate synthase: CNY62_01290.
9. Dihydrofolate <=> Tetrahydrofolate. Tetrahydrofolate + NAD+ <=> Dihydrofolate + NADH + H+ (R00936, EC 1.5.1.3). Catalysed by dihydrofolate reductase: CNY62_10890. Alternatively: Tetrahydrofolate + NADP+ <=> Dihydrofolate + NADPH + H+ (R00939, EC 1.5.1.3). Catalysed by dihydrofolate reductase: CNY62_10890.

## De novo pyrimidine biosynthesis, glutamine (+ PRPP) => UMP (module M00051, partly present)
1. L-Glutamine => Carbamoyl phosphate. 2 ATP + L-Glutamine + HCO3- + H2O <=> 2 ADP + Orthophosphate + L-Glutamate + Carbamoyl phosphate (R00575, EC 6.3.5.5). Catalysed by carbamoyl-phosphate synthase large subunit: CNY62_11655; carbamoyl-phosphate synthase small subunit: CNY62_11650.
2. Carbamoyl phosphate => N-Carbamoyl-L-aspartate. Carbamoyl phosphate + L-Aspartate <=> Orthophosphate + N-Carbamoyl-L-aspartate (R01397, EC 2.1.3.2). Catalysed by aspartate carbamoyltransferase catalytic subunit: CNY62_11640.
3. N-Carbamoyl-L-aspartate => (S)-Dihydroorotate. (S)-Dihydroorotate + H2O <=> N-Carbamoyl-L-aspartate (R01993, EC 3.5.2.3). Catalysed by dihydroorotase: CNY62_11160, CNY62_11645.
4. (S)-Dihydroorotate => Orotate. (S)-Dihydroorotate + NAD+ <=> Orotate + H+ + NADH (R01869, EC 1.3.1.14). Catalysed by dihydroorotate dehydrogenase electron transfer subunit: CNY62_11660; dihydroorotate dehydrogenase (NAD+) catalytic subunit: CNY62_11665.
5. Orotate + 5-Phospho-alpha-D-ribose 1-diphosphate => Orotidine 5'-phosphate. Orotidine 5'-phosphate + Diphosphate <=> Orotate + 5-Phospho-alpha-D-ribose 1-diphosphate (R01870, EC 2.4.2.10). Catalysed by orotate phosphoribosyltransferase: CNY62_11675.
6. Orotidine 5'-phosphate => UMP. Orotidine 5'-phosphate <=> UMP + CO2 (R00965, EC 4.1.1.23). Catalysed by orotidine-5'-phosphate decarboxylase: CNY62_11670.

## Further reactions
  Adenylyl-[sulfur-carrier protein] => Thiocarboxy-[sulfur-carrier protein]. [Enzyme]-S-sulfanylcysteine + Adenylyl-[sulfur-carrier protein] + Reduced acceptor <=> AMP + Thiocarboxy-[sulfur-carrier protein] + [Enzyme]-cysteine + Acceptor (R07461, EC 2.8.1.4). Catalysed by tRNA uracil 4-sulfurtransferase: CNY62_09265.
  4-Amino-2-methyl-5-(phosphooxymethyl)pyrimidine => 4-Amino-5-hydroxymethyl-2-methylpyrimidine diphosphate. ATP + 4-Amino-2-methyl-5-(phosphooxymethyl)pyrimidine <=> ADP + 4-Amino-5-hydroxymethyl-2-methylpyrimidine diphosphate (R04509, EC 2.7.4.7). Catalysed by hydroxymethylpyrimidine/phosphomethylpyrimidine kinase: thiD (CNY62_04960).
  4-Amino-5-hydroxymethyl-2-methylpyrimidine diphosphate + 2-(2-Carboxy-4-methylthiazol-5-yl)ethyl phosphate => Thiamin monophosphate. 4-Amino-5-hydroxymethyl-2-methylpyrimidine diphosphate + 2-(2-Carboxy-4-methylthiazol-5-yl)ethyl phosphate <=> Thiamin monophosphate + Diphosphate + CO2 (R10712, EC 2.5.1.3). Catalysed by thiamine-phosphate pyrophosphorylase: CNY62_04955.
  2-Methoxy-6-all-trans-polyprenyl-1,4-benzoquinol => 5-Methoxy-2-methyl-3-(all-trans-polyprenyl)benzene-1,4-diol. S-Adenosyl-L-methionine + 2-Methoxy-6-all-trans-polyprenyl-1,4-benzoquinol <=> S-Adenosyl-L-homocysteine + 5-Methoxy-2-methyl-3-(all-trans-polyprenyl)benzene-1,4-diol (R09737, EC 2.1.1.201). Catalysed by demethylmenaquinone methyltransferase / 2-methoxy-6-polyprenyl-1,4-benzoquinol methylase: CNY62_09830.
  Cob(II)yrinate a,c diamide => Adenosyl cobyrinate a,c diamide. 2 ATP + 2 Cob(II)yrinate a,c diamide + [Reduced NADPH---hemoprotein reductase] <=> 2 Triphosphate + 2 Adenosyl cobyrinate a,c diamide + [Oxidized NADPH---hemoprotein reductase] (R12184, EC 2.5.1.17). Catalysed by cob(I)alamin adenosyltransferase: CNY62_00235.
  Nicotinate D-ribonucleotide => Deamino-NAD+. ATP + Nicotinate D-ribonucleotide <=> Diphosphate + Deamino-NAD+ (R03005, EC 2.7.7.18). Catalysed by nicotinate-nucleotide adenylyltransferase: CNY62_10080.
  Deamino-NAD+ => NAD+. ATP + Deamino-NAD+ + Ammonia <=> AMP + Diphosphate + NAD+ (R00189, EC 6.3.1.5). Catalysed by NAD+ synthase: CNY62_01000.
  D-Fructose 6-phosphate => D-Mannose 6-phosphate. D-Mannose 6-phosphate <=> D-Fructose 6-phosphate (R00772, EC 5.3.1.8). Catalysed by mannose-6-phosphate isomerase: manA (CNY62_04425).
  D-Glucose 1-phosphate => UDP-glucose. UTP + D-Glucose 1-phosphate <=> Diphosphate + UDP-glucose (R00289, EC 2.7.7.9). Catalysed by UTP--glucose-1-phosphate uridylyltransferase: galU (CNY62_04715).
  2-Oxo-3-hydroxy-4-phosphobutanoate <=> O-Phospho-4-hydroxy-L-threonine. O-Phospho-4-hydroxy-L-threonine + 2-Oxoglutarate <=> 2-Oxo-3-hydroxy-4-phosphobutanoate + L-Glutamate (R05085, EC 2.6.1.52). Catalysed by phosphoserine aminotransferase: CNY62_01065.
  Thiamine => Thiamin diphosphate. ATP + Thiamine <=> AMP + Thiamin diphosphate (R00619, EC 2.7.6.2). Catalysed by thiamine pyrophosphokinase: CNY62_11805.
  L-Valine <=> 3-Methyl-2-oxobutanoic acid. L-Valine + 2-Oxoglutarate <=> 3-Methyl-2-oxobutanoic acid + L-Glutamate (R01214, EC 2.6.1.42). Catalysed by branched-chain amino acid aminotransferase: CNY62_10825.
  3-Aminopropanal => beta-Alanine. 3-Aminopropanal + NAD+ + H2O <=> beta-Alanine + NADH + H+ (R00904, EC 1.2.1.3). Catalysed by aldehyde dehydrogenase (NAD+): CNY62_03440, CNY62_05805.
  Dihydrolipoylprotein => Enzyme N6-(dihydrolipoyl)lysine. Dihydrolipoylprotein + Lipoyl-carrier protein E2 <=> Glycine cleavage system H + Enzyme N6-(dihydrolipoyl)lysine (R12432, EC 2.3.1.204). Catalysed by lipoyl-[GcvH]:protein N-lipoyltransferase: CNY62_06790.
  L-Glutamate => gamma-L-Glutamyl-L-cysteine. ATP + L-Glutamate + L-Cysteine <=> ADP + Orthophosphate + gamma-L-Glutamyl-L-cysteine (R00894, EC 6.3.2.2). Catalysed by glutamate---cysteine ligase: CNY62_02680.
  D-Ribose 5-phosphate + D-Glyceraldehyde 3-phosphate + L-Glutamine => Pyridoxal phosphate. D-Ribose 5-phosphate + D-Glyceraldehyde 3-phosphate + L-Glutamine <=> Pyridoxal phosphate + L-Glutamate + 3 H2O + Orthophosphate (R10089, EC 4.3.3.6). Catalysed by pyridoxal 5'-phosphate synthase pdxS subunit: CNY62_12310; pyridoxal 5'-phosphate synthase pdxT subunit: CNY62_12305.
  Phylloquinone => Phylloquinol. Phylloquinone + NADH + H+ <=> Phylloquinol + NAD+ (R03816, EC 1.6.5.2). Catalysed by NAD(P)H dehydrogenase (quinone): CNY62_07755.
  Heme => Heme O. Heme + H2O + trans,trans-Farnesyl diphosphate <=> Heme O + Diphosphate (R07411, EC 2.5.1.141). Catalysed by heme o synthase: CNY62_02275.
  Heme O => Heme A. Heme O + H2O + 2 Acceptor <=> Heme A + 2 Reduced acceptor (R07412, EC 1.17.99.9). Catalysed by heme a synthase: CNY62_02280.
  GTP => 7,8-Dihydroneopterin 3'-triphosphate. GTP + H2O <=> 7,8-Dihydroneopterin 3'-triphosphate + Formate (R00424, EC 3.5.4.16). Catalysed by GTP cyclohydrolase IA: folE (CNY62_09820).
  4-Methyl-5-(2-phosphooxyethyl)thiazole + 4-Amino-5-hydroxymethyl-2-methylpyrimidine diphosphate => Thiamin monophosphate. 4-Amino-5-hydroxymethyl-2-methylpyrimidine diphosphate + 4-Methyl-5-(2-phosphooxyethyl)thiazole <=> Diphosphate + Thiamin monophosphate (R03223, EC 2.5.1.3). Catalysed by thiamine-phosphate pyrophosphorylase: CNY62_04955.
  Menaquinone => Menaquinol. Menaquinone + H+ + NADH <=> Menaquinol + NAD+ (R02964, EC 1.6.5.2). Catalysed by NAD(P)H dehydrogenase (quinone): CNY62_07755.
  NAD+ => NADP+. ATP + NAD+ <=> ADP + NADP+ (R00104, EC 2.7.1.23). Catalysed by NAD+ kinase: CNY62_03060.
  Dihydrofolate <=> Folate. Dihydrofolate + NAD+ <=> Folate + NADH + H+ (R02235, EC 1.5.1.3). Catalysed by dihydrofolate reductase: CNY62_10890.
  Folate => Tetrahydrofolate. Tetrahydrofolate + 2 NAD+ <=> Folate + 2 NADH + 2 H+ (R00937, EC 1.5.1.3). Catalysed by dihydrofolate reductase: CNY62_10890.
  Tetrahydrofolate <=> THF-L-glutamate. ATP + Tetrahydrofolate + L-Glutamate <=> ADP + Orthophosphate + THF-L-glutamate (R00942, EC 6.3.2.17). Catalysed by dihydrofolate synthase / folylpolyglutamate synthase: CNY62_01290.
  Folate => Tetrahydrofolate. Tetrahydrofolate + 2 NADP+ <=> Folate + 2 NADPH + 2 H+ (R00940, EC 1.5.1.3). Catalysed by dihydrofolate reductase: CNY62_10890.
  Dihydrofolate <=> Folate. Dihydrofolate + NADP+ <=> Folate + NADPH + H+ (R02236, EC 1.5.1.3). Catalysed by dihydrofolate reductase: CNY62_10890.
  Thiamine => 5-(2-Hydroxyethyl)-4-methylthiazole + 4-Amino-5-hydroxymethyl-2-methylpyrimidine. Thiamine + H2O <=> 4-Amino-5-hydroxymethyl-2-methylpyrimidine + 5-(2-Hydroxyethyl)-4-methylthiazole + H+ (R02133, EC 3.5.99.2). Catalysed by thiaminase (transcriptional activator TenA): tenA (CNY62_04410).
  4-Amino-5-hydroxymethyl-2-methylpyrimidine => 4-Amino-2-methyl-5-(phosphooxymethyl)pyrimidine. ATP + 4-Amino-5-hydroxymethyl-2-methylpyrimidine <=> ADP + 4-Amino-2-methyl-5-(phosphooxymethyl)pyrimidine (R03471, EC 2.7.1.49). Catalysed by hydroxymethylpyrimidine/phosphomethylpyrimidine kinase: thiD.
  5-(2-Hydroxyethyl)-4-methylthiazole => 4-Methyl-5-(2-phosphooxyethyl)thiazole. ATP + 5-(2-Hydroxyethyl)-4-methylthiazole <=> ADP + 4-Methyl-5-(2-phosphooxyethyl)thiazole (R04448, EC 2.7.1.50). Catalysed by hydroxyethylthiazole kinase: CNY62_04965.
  Enzyme N6-(dihydrolipoyl)lysine <=> Enzyme N6-(lipoyl)lysine. Enzyme N6-(dihydrolipoyl)lysine + NAD+ <=> Enzyme N6-(lipoyl)lysine + NADH + H+ (R07618, EC 1.8.1.4). Catalysed by dihydrolipoyl dehydrogenase: lpdA (CNY62_01975), lpdA (CNY62_02650).
  Pyridoxal <=> Pyridoxal phosphate. ATP + Pyridoxal <=> ADP + Pyridoxal phosphate (R00174, EC 2.7.1.35). Catalysed by pyridoxine kinase: thiD (CNY62_03880).
  L-Methionine => S-Adenosyl-L-methionine. Orthophosphate + Diphosphate + S-Adenosyl-L-methionine <=> ATP + L-Methionine + H2O (R00177, EC 2.5.1.6). Catalysed by S-adenosylmethionine synthetase: CNY62_11460.
  Nicotinate => Nicotinate D-ribonucleotide. Nicotinate D-ribonucleotide + Diphosphate + ADP + Orthophosphate <=> Nicotinate + 5-Phospho-alpha-D-ribose 1-diphosphate + ATP + H2O + H+ (R01724, EC 6.3.4.21). Catalysed by nicotinate phosphoribosyltransferase: CNY62_01005.
  Cob(I)alamin => Cobamide coenzyme. ATP + Cob(I)alamin <=> Triphosphate + Cobamide coenzyme (R01492, EC 2.5.1.17). Catalysed by cob(I)alamin adenosyltransferase: CNY62_00235.
  Pyridoxine <=> Pyridoxine phosphate. ATP + Pyridoxine <=> ADP + Pyridoxine phosphate (R01909, EC 2.7.1.35). Catalysed by pyridoxine kinase: thiD.
  L-Cysteine => [Enzyme]-S-sulfanylcysteine. [Enzyme]-cysteine + L-Cysteine <=> [Enzyme]-S-sulfanylcysteine + L-Alanine (R07460, EC 2.8.1.7). Catalysed by cysteine desulfurase: CNY62_09260, CNY62_09945.
  Octanoic acid => [Lipoyl-carrier protein E2]-N6-octanoyl-L-lysine. ATP + Octanoic acid + Lipoyl-carrier protein E2 <=> [Lipoyl-carrier protein E2]-N6-octanoyl-L-lysine + AMP + Diphosphate (R12429, EC 6.3.1.20). Catalysed by lipoate---protein ligase: CNY62_03285.
  7,8-Dihydrobiopterin => Tetrahydrobiopterin. Tetrahydrobiopterin + NADP+ <=> 7,8-Dihydrobiopterin + NADPH + H+ (R11765, EC 1.5.1.3). Catalysed by dihydrofolate reductase: CNY62_10890.
  THF-polyglutamate <=> THF-polyglutamate. ATP + THF-polyglutamate(n) + L-Glutamate <=> ADP + Orthophosphate + THF-polyglutamate(n+1) (R04241, EC 6.3.2.17). Catalysed by dihydrofolate synthase / folylpolyglutamate synthase: CNY62_01290.

## Modules complete in this genome
  Riboflavin biosynthesis, plants and bacteria, GTP => riboflavin/FMN/FAD (M00125)
  Adenine ribonucleotide biosynthesis, IMP => ADP,ATP (M00049)
  Pyrimidine ribonucleotide biosynthesis, UMP => UDP/UTP,CDP/CTP (M00052)
  C1-unit interconversion, prokaryotes (M00140)
  Menaquinone biosynthesis, chorismate (+ polyprenyl-PP) => menaquinol (M00116)
  Coenzyme A biosynthesis, pantothenate => CoA (M00120)
  Heme biosynthesis, bacteria, glutamyl-tRNA => coproporphyrin III => heme (M00926)
  Pyridoxal phosphate biosynthesis, R5P + glyceraldehyde-3P + glutamine => pyridoxal-P (M00916)
